One subsystem of AGORA2 Ruminococcaceae nov ERR1022451, a genome-scale metabolic model of Ruminococcaceae nov ERR1022451, version 2.01: 11 reactions and 11 genes.

1. adenylsuccinate lyase, EC 4.3.2.2
   N6-(1,2-Dicarboxyethyl)-AMP <-> AMP + Fumarate  (cytosol)
   Genes: ERR1022451.contigs.RAST.CDS.1921
   Rhea 16856; KEGG R01083; MetaNetX MNXR95493

2. adenylosuccinate lyase, EC 4.3.2.2
   (S)-2-[5-Amino-1-(5-phospho-D-ribosyl)imidazole-4-carboxamido]succinate <-> 5-Amino-1-(5-Phospho-D-ribosyl)imidazole-4-carboxamide + Fumarate  (cytosol)
   Genes: ERR1022451.contigs.RAST.CDS.1921
   MetaNetX MNXR95494

3. Phosphoribosylaminoimidazolecarboxamide Formyltransferase, EC 2.1.2.3
   10-Formyltetrahydrofolate + 5-Amino-1-(5-Phospho-D-ribosyl)imidazole-4-carboxamide <-> 5-Formamido-1-(5-phospho-D-ribosyl)imidazole-4-carboxamide + 5,6,7,8-Tetrahydrofolate  (cytosol)
   Genes: ERR1022451.contigs.RAST.CDS.3025 and ERR1022451.contigs.RAST.CDS.3025
   Rhea 22195; KEGG R04560; MetaNetX MNXR95639

4. IMP Cyclohydrolase, EC 2.1.2.3, 3.5.4.10
   H2O + IMP <-> 5-Formamido-1-(5-phospho-D-ribosyl)imidazole-4-carboxamide  (cytosol)
   Genes: ERR1022451.contigs.RAST.CDS.3025 and ERR1022451.contigs.RAST.CDS.3025
   Rhea 18448; KEGG R01127; MetaNetX MNXR100783

5. Glutamine Phosphoribosyldiphosphate Amidotransferase, EC 2.4.2.14
   L-glutamine + H2O + 5-Phospho-alpha-D-ribose 1-diphosphate -> L-glutamate + Diphosphate + 5-Phospho-beta-D-ribosylamine  (cytosol)
   Genes: ERR1022451.contigs.RAST.CDS.1919 or ERR1022451.contigs.RAST.CDS.3021
   Rhea 14908; KEGG R01072; MetaNetX MNXR100287

6. phosphoribosylglycinamide synthetase, EC 6.3.4.13
   ATP + Glycine + 5-Phospho-beta-D-ribosylamine -> ADP + N1-(5-Phospho-D-ribosyl)glycinamide + H+ + phosphate  (cytosol)
   Genes: ERR1022451.contigs.RAST.CDS.3026
   MetaNetX MNXR69784

7. phosphoribosylglycinamide formyltransferase, irreversible, EC 2.1.2.2
   10-Formyltetrahydrofolate + N1-(5-Phospho-D-ribosyl)glycinamide -> N2-Formyl-N1-(5-phospho-D-ribosyl)glycinamide + H+ + 5,6,7,8-Tetrahydrofolate  (cytosol)
   Genes: ERR1022451.contigs.RAST.CDS.3023
   MetaNetX MNXR2551

8. Phosphoribosylformylglycinamidine Synthase, EC 6.3.5.3
   ATP + N2-Formyl-N1-(5-phospho-D-ribosyl)glycinamide + L-glutamine + H2O -> ADP + 2-(Formamido)-N1-(5-phospho-D-ribosyl)acetamidine + L-glutamate + H+ + phosphate  (cytosol)
   Genes: ERR1022451.contigs.RAST.CDS.1147 and unknown gene and ERR1022451.contigs.RAST.CDS.1147
   MetaNetX MNXR103165

9. phosphoribosylaminoimidazole synthase, EC 6.3.3.1
   ATP + 2-(Formamido)-N1-(5-phospho-D-ribosyl)acetamidine -> ADP + 5-amino-1-(5-phospho-D-ribosyl)imidazole + 2 H+ + phosphate  (cytosol)
   Genes: ERR1022451.contigs.RAST.CDS.3022
   MetaNetX MNXR103157

10. Phosphoribosylaminoimidazole carboxylase, EC 4.1.1.21
   5-amino-1-(5-phospho-D-ribosyl)imidazole + ATP + Bicarbonate -> 5-amino-1-(5-phospho-D-ribosyl)imidazole-4-carboxylate + ADP + H+ + phosphate  (cytosol)
   Genes: unknown gene and ERR1022451.contigs.RAST.CDS.3018
   MetaNetX MNXR79878

11. phosphoribosylaminoimidazolesuccinocarboxamide synthase, EC 6.3.2.6
   5-amino-1-(5-phospho-D-ribosyl)imidazole-4-carboxylate + L-aspartate + ATP -> (S)-2-[5-Amino-1-(5-phospho-D-ribosyl)imidazole-4-carboxamido]succinate + ADP + H+ + phosphate  (cytosol)
   Genes: ERR1022451.contigs.RAST.CDS.1923 or ERR1022451.contigs.RAST.CDS.3019
   MetaNetX MNXR103158

Genes: ERR1022451.contigs.RAST.CDS.1921, ERR1022451.contigs.RAST.CDS.3025, ERR1022451.contigs.RAST.CDS.3018, ERR1022451.contigs.RAST.CDS.3023, ERR1022451.contigs.RAST.CDS.1919, ERR1022451.contigs.RAST.CDS.3021, ERR1022451.contigs.RAST.CDS.3026, ERR1022451.contigs.RAST.CDS.3022, ERR1022451.contigs.RAST.CDS.1923, ERR1022451.contigs.RAST.CDS.3019, ERR1022451.contigs.RAST.CDS.1147

Subsystem: Purine synthesis